Folate biosynthesis in an organism that the file does not name
Subsystem of ecModel (Yeast-Species-GEMs, ec_yHMPu5000034710_Kluyveromyces_dobzhanskii_GEM), a genome-scale metabolic model of an organism that the file does not name. It holds 13 reactions and 8 genes.

1. 4-amino-4-deoxychorismate synthase (r_0066), EC 2.6.1.85
   chorismate + L-glutamine → 4-amino-4-deoxychorismate + L-glutamate  (cytoplasm)
   Genes: A0A0A8L214_9SACH

2. dihydrofolate synthase (No1) (r_0346No1)
   7,8-dihydropteroate + ATP + L-glutamate + 0.042517 prot_A0A0A8LCL2 → ADP + dihydrofolic acid + H+ + phosphate  (cytoplasm)
   Genes: A0A0A8LCL2_9SACH

3. dihydrofolate reductase (r_0344), EC 1.5.1.3
   dihydrofolic acid + H+ + NADPH → NADP(+) + THF  (cytoplasm)
   Genes: A0A0A8L3Z8_9SACH

4. tetrahydrofolate:L-glutamate gamma-ligase (ADP-forming) (No1) (r_1031No1)
   ATP + L-glutamate + THF + 0.00013889 prot_A0A0A8LCD8 → 5,6,7,8-tetrahydrofolyl-L-glutamic acid + ADP + H+ + phosphate  (cytoplasm)
   Genes: A0A0A8LCD8_9SACH

5. tetrahydrofolate:L-glutamate gamma-ligase (ADP-forming) (reversible) (No1) (r_1031_REVNo1)
   5,6,7,8-tetrahydrofolyl-L-glutamic acid + ADP + H+ + phosphate + 0.00013889 prot_A0A0A8LCD8 → ATP + L-glutamate + THF  (cytoplasm)
   Genes: A0A0A8LCD8_9SACH

6. dihydrofolate reductase (r_0345), EC 1.5.1.3
   dihydrofolic acid + H+ + NADPH → NADP(+) + THF  (mitochondrion)
   Genes: A0A0A8L3Z8_9SACH

7. dihydroneopterin aldolase (r_0347), EC 2.5.1.15, 2.7.6.3, 4.1.2.25
   7,8-dihydroneopterin → 2-amino-6-(hydroxymethyl)-7,8-dihydropteridin-4-ol + glycolaldehyde  (mitochondrion)
   Genes: A0A0A8L1R1_9SACH

8. 2-amino-4-hydroxy-6-hydroxymethyldihydropteridine diphosphokinase (r_0017), EC 2.5.1.15, 2.7.6.3, 4.1.2.25
   2-amino-6-(hydroxymethyl)-7,8-dihydropteridin-4-ol + ATP → (2-amino-4-hydroxy-7,8-dihydropteridin-6-yl)methyl trihydrogen diphosphate + AMP + H+  (mitochondrion)
   Genes: A0A0A8L1R1_9SACH

9. dihydropteroate synthase (r_0351), EC 2.5.1.15, 2.7.6.3, 4.1.2.25
   (2-amino-4-hydroxy-7,8-dihydropteridin-6-yl)methyl trihydrogen diphosphate + 4-aminobenzoate → 7,8-dihydropteroate + diphosphate  (mitochondrion)
   Genes: A0A0A8L1R1_9SACH

10. dihydropteroate synthase (r_0350), EC 2.5.1.15, 2.7.6.3, 4.1.2.25
   2-amino-6-(hydroxymethyl)-7,8-dihydropteridin-4-ol + 4-aminobenzoate → 7,8-dihydropteroate + H2O  (mitochondrion)
   Genes: A0A0A8L1R1_9SACH

11. GTP cyclohydrolase I (r_0524), EC 3.5.4.16
   GTP + H2O → 7,8-dihydroneopterin 3'-triphosphate + formate + H+  (cytoplasm)
   Genes: A0A0A8KZC6_9SACH

12. alkaline phosphatase (dihydroneopterin) (No1) (r_0188No1)
   7,8-dihydroneopterin 3'-triphosphate + 3 H2O + 1.2346e-07 prot_A0A0A8L2X3 → 7,8-dihydroneopterin + 2 H+ + 3 phosphate  (cytoplasm)
   Genes: A0A0A8L2X3_9SACH

13. GTP cyclohydrolase II (r_0525), EC 3.5.4.25
   GTP + 3 H2O → 2,5-diamino-4-hydroxy-6-(5-phosphoribosylamino)pyrimidine + diphosphate + formate + 2 H+  (cytoplasm)
   Genes: A0A0A8L366_9SACH